KBase model GCF_000015405.1: Reactions with no subsystem (part 1 of 2)
Organism: Mycobacterium sp. KMS
256 reactions and 316 genes.

1. palmitoyl-lipoteichoic acid synthesis (n=24), linked, glucose substituted, EC 2.4.1.52
   24 UDP-glucose + Palmitoyllipoteichoic acid (n=24), linked, unsubstituted <=> 24 UDP + Palmitoyllipoteichoic acid (n=24), linked, glucose substituted  (cytosol)
   Genes: MKMS_RS16690

2. FACOAL160(ISO), EC 6.2.1.3
   ATP + CoA + fa6 => PPi + AMP + fa6coa  (cytosol)
   Genes: MKMS_RS18605 and MKMS_RS19120 and MKMS_RS22850 and MKMS_RS22440 and MKMS_RS19670 and MKMS_RS22580 and MKMS_RS13185 and MKMS_RS15780 and MKMS_RS09030 and MKMS_RS18330 and MKMS_RS20075 and MKMS_RS14615 and MKMS_RS08965 and MKMS_RS00620 and MKMS_RS26595 and MKMS_RS23665 and MKMS_RS01285 and MKMS_RS16675 and MKMS_RS13490 and MKMS_RS20440 and MKMS_RS19795 and MKMS_RS20375 and MKMS_RS23880 and MKMS_RS16195 and MKMS_RS08960 and MKMS_RS09085 and MKMS_RS16285 and MKMS_RS10055 and MKMS_RS01170 and MKMS_RS19465 and MKMS_RS23535 and MKMS_RS14330 and MKMS_RS22450 and MKMS_RS21675 and MKMS_RS08970 and MKMS_RS01845 and MKMS_RS11535 and MKMS_RS01590 and MKMS_RS07620 and MKMS_RS07555 and MKMS_RS08765 and MKMS_RS14600 and MKMS_RS18615 and MKMS_RS03775 and MKMS_RS28660 and MKMS_RS23550 and MKMS_RS00935 and MKMS_RS11885

3. isohexadecanoyl-1-acylglycerol-3-phosphate O-acyltransferase, EC 2.3.1.51
   fa6coa + 1-isohexadecanoyl-sn-glycerol 3-phosphate => CoA + H+ + 1,2-diisohexadecanoyl-sn-glycerol 3-phosphate  (cytosol)
   Genes: MKMS_RS18415 and MKMS_RS25555 and MKMS_RS13735 and MKMS_RS09515 and MKMS_RS16650 and MKMS_RS25550

4. isohexadecanoyl-phosphatidate cytidylyltransferase, EC 2.7.7.41
   CTP + 1,2-diisohexadecanoyl-sn-glycerol 3-phosphate <=> PPi + H+ + CDP-1,2-diisohexadecanoylglycerol  (cytosol)
   Genes: MKMS_RS10185

5. isohexadecanoyl-CDPdiacylglycerol-serine O-phosphatidyltransferase, EC 2.7.8.8
   L-Serine + CDP-1,2-diisohexadecanoylglycerol => CMP + 2 H+ + Diisohexadecanoylphosphatidylserine  (cytosol)
   Genes: MKMS_RS03035

6. isohexadecanoyl-phosphatidylserine decarboxylase, EC 4.1.1.65
   2 H+ + Diisohexadecanoylphosphatidylserine <=> CO2 + Diisohexadecanoylphosphatidylethanolamine  (cytosol)
   Genes: MKMS_RS03040

7. isohexadecanoyl-CDPdiacylglycerol:sn-glycerol-3-phosphate 3-phosphatidyltransferase, EC 2.7.8.5
   Glycerol-3-phosphate + CDP-1,2-diisohexadecanoylglycerol <=> CMP + Diisohexadecanoylphosphatidylglycerophosphate  (cytosol)
   Genes: MKMS_RS10770 and MKMS_RS11400 and MKMS_RS14390

8. isohexadecanoyl-glycerol-3-phosphate O-acyltransferase, EC 2.3.1.15
   Glycerol-3-phosphate + fa6coa => CoA + 1-isohexadecanoyl-sn-glycerol 3-phosphate  (cytosol)
   Genes: MKMS_RS18410

9. 14-methyl-pentadecanoyl-ACP:[acyl-carrier-protein] transferase, EC 2.3.1.0
   CoA + 2 H+ + 14-methyl-pentadecanoyl-ACP <=> fa6coa + ACP  (cytosol)
   Genes: MKMS_RS17620 and MKMS_RS14310 and MKMS_RS14320 and MKMS_RS17095

10. [Acyl-carrier-protein] acetyltransferase
   CoA + Myristoyl-ACP <=> Myristoyl-CoA + ACP  (cytosol)
   Genes: MKMS_RS14310 and MKMS_RS17620 and MKMS_RS14320 and MKMS_RS17095

11. myristoyl-glycerol-3-phosphate O-acyltransferase, EC 2.3.1.15
   Glycerol-3-phosphate + Myristoyl-CoA => CoA + 1-tetradecanoyl-sn-glycerol 3-phosphate  (cytosol)
   Genes: MKMS_RS18410

12. myristoyl-1-acylglycerol-3-phosphate O-acyltransferase, EC 2.3.1.51
   H+ + Myristoyl-CoA + 1-tetradecanoyl-sn-glycerol 3-phosphate => CoA + 1,2-ditetradecanoyl-sn-glycerol 3-phosphate  (cytosol)
   Genes: MKMS_RS18415 and MKMS_RS25555 and MKMS_RS13735 and MKMS_RS09515 and MKMS_RS16650 and MKMS_RS25550

13. stearyl-ACP:[acyl-carrier-protein] transferase, EC 2.3.1.3
   CoA + H+ + Octodecanoyl-ACP <=> strcoa + ACP  (cytosol)
   Genes: MKMS_RS17620 and MKMS_RS14310 and MKMS_RS14320 and MKMS_RS17095

14. stearoyl-1-acylglycerol-3-phosphate O-acyltransferase, EC 2.3.1.51
   H+ + strcoa + 1-octadecanoyl-sn-glycerol 3-phosphate => CoA + 1,2-dioctadecanoyl-sn-glycerol 3-phosphate  (cytosol)
   Genes: MKMS_RS18415 and MKMS_RS25555 and MKMS_RS13735 and MKMS_RS09515 and MKMS_RS16650 and MKMS_RS25550

15. 13-methyl-tetra-decanoyl-ACP:[acyl-carrier-protein] transferase, EC 2.3.1.0
   CoA + 2 H+ + 13-methyl-tetra-decanoyl-ACP <=> fa3coa + ACP  (cytosol)
   Genes: MKMS_RS17620 and MKMS_RS14310 and MKMS_RS17095 and MKMS_RS14320

16. isopentadecanoyl-glycerol-3-phosphate O-acyltransferase, EC 2.3.1.15
   Glycerol-3-phosphate + fa3coa => CoA + 1-isopentadecanoyl-sn-glycerol 3-phosphate  (cytosol)
   Genes: MKMS_RS18410

17. isopentadecanoyl-1-acylglycerol-3-phosphate O-acyltransferase, EC 2.3.1.51
   fa3coa + 1-isopentadecanoyl-sn-glycerol 3-phosphate => CoA + H+ + 1,2-diisopentadecanoyl-sn-glycerol 3-phosphate  (cytosol)
   Genes: MKMS_RS18415 and MKMS_RS25555 and MKMS_RS13735 and MKMS_RS09515 and MKMS_RS16650 and MKMS_RS25550

18. isopentadecanoyl-phosphatidate cytidylyltransferase, EC 2.7.7.41
   CTP + 1,2-diisopentadecanoyl-sn-glycerol 3-phosphate <=> PPi + H+ + CDP-1,2-diisopentadecanoylglycerol  (cytosol)
   Genes: MKMS_RS10185

19. isopentadecanoyl-CDPdiacylglycerol:sn-glycerol-3-phosphate 3-phosphatidyltransferase, EC 2.7.8.5
   Glycerol-3-phosphate + CDP-1,2-diisopentadecanoylglycerol <=> CMP + Diisopentadecanoylphosphatidylglycerophosphate  (cytosol)
   Genes: MKMS_RS10770 and MKMS_RS14390 and MKMS_RS11400

20. isopentadecanoyl-CDPdiacylglycerol-serine O-phosphatidyltransferase, EC 2.7.8.8
   L-Serine + CDP-1,2-diisopentadecanoylglycerol => CMP + 2 H+ + Diisopentadecanoylphosphatidylserine  (cytosol)
   Genes: MKMS_RS03035

21. isopentadecanoyl-phosphatidylserine decarboxylase, EC 4.1.1.65
   2 H+ + Diisopentadecanoylphosphatidylserine <=> CO2 + Diisopentadecanoylphosphatidylethanolamine  (cytosol)
   Genes: MKMS_RS03040

22. 2-methylbutanoyl-CoA:[acyl-carrier-protein] transferase, EC 2.3.1.0
   2-Methylbutyryl-CoA + ACP <=> CoA + H+ + 2-methylbutyryl-ACP  (cytosol)
   Genes: MKMS_RS14310 and MKMS_RS17620 and MKMS_RS17095 and MKMS_RS14320

23. 4-methyl-3-oxo-hexanoyl-ACP:malonyl-[acyl-carrier-protein] C-acyltransferase (decarboxylating), EC 2.3.1.0
   Malonyl-acyl-carrierprotein- + 2-methylbutyryl-ACP => CO2 + ACP + 4-methyl-3-oxo-hexanoyl-ACP  (cytosol)
   Genes: MKMS_RS14835 and MKMS_RS17110 and MKMS_RS17105 and MKMS_RS03990 and MKMS_RS17340

24. 2-methylpropionyl-CoA:[acyl-carrier-protein] transferase, EC 2.3.1.0
   Isobutyryl-CoA + ACP <=> CoA + H+ + isobutyryl-ACP  (cytosol)
   Genes: MKMS_RS17620 and MKMS_RS14310 and MKMS_RS17095 and MKMS_RS14320

25. 2-methylpropionyl-ACP:malonyl-[acyl-carrier-protein] C-acyltransferase (decarboxylating), EC 2.3.1.0
   Malonyl-acyl-carrierprotein- + isobutyryl-ACP => CO2 + ACP + 4-methyl-3-oxo-pentanoyl-ACP  (cytosol)
   Genes: MKMS_RS14835 and MKMS_RS17110 and MKMS_RS17105 and MKMS_RS03990 and MKMS_RS17340

26. 14-methyl-hexa-decanoyl-ACP:[acyl-carrier-protein] transferase, EC 2.3.1.0
   CoA + 2 H+ + 14-methyl-hexa-decanoyl-ACP <=> fa12coa + ACP  (cytosol)
   Genes: MKMS_RS17620 and MKMS_RS14310 and MKMS_RS17095 and MKMS_RS14320

27. anteisoheptadecanoyl-1-acylglycerol-3-phosphate O-acyltransferase, EC 2.3.1.51
   fa12coa + 1-anteisoheptadecanoyl-sn-glycerol 3-phosphate => CoA + H+ + 1,2-dianteisoheptadecanoyl-sn-glycerol 3-phosphate  (cytosol)
   Genes: MKMS_RS18415 and MKMS_RS25555 and MKMS_RS13735 and MKMS_RS09515 and MKMS_RS16650 and MKMS_RS25550

28. anteisoheptadecanoyl-phosphatidate cytidylyltransferase, EC 2.7.7.41
   CTP + 1,2-dianteisoheptadecanoyl-sn-glycerol 3-phosphate <=> PPi + H+ + CDP-1,2-dianteisoheptadecanoylglycerol  (cytosol)
   Genes: MKMS_RS10185

29. anteisoheptadecanoyl-CDPdiacylglycerol-serine O-phosphatidyltransferase, EC 2.7.8.8
   L-Serine + CDP-1,2-dianteisoheptadecanoylglycerol => CMP + 2 H+ + Dianteisoheptadecanoylphosphatidylserine  (cytosol)
   Genes: MKMS_RS03035

30. anteisoheptadecanoyl-phosphatidylserine decarboxylase, EC 4.1.1.65
   2 H+ + Dianteisoheptadecanoylphosphatidylserine <=> CO2 + Dianteisoheptadecanoylphosphatidylethanolamine  (cytosol)
   Genes: MKMS_RS03040

31. GramPositiveBiomass auto biomass
   41.2914 ATP + 0.00793966 NAD + 0.00793966 NADP + 0.00793966 CoA + 0.00793966 FAD + 0.00793966 Pyridoxal phosphate + 0.00793966 S-Adenosyl-L-methionine + 0.261005 L-Glutamate + 0.00793966 Heme + 0.00793966 Mn2+ + 0.409331 Glycine + 0.00793966 Zn2+ + 0.267561 L-Alanine + 0.0424026 GTP + 0.323695 L-Lysine + 0.148326 L-Aspartate + 0.00793966 GSH + 0.00793966 Sulfate + 0.193398 L-Arginine + 0.0261242 CTP + 0.261005 L-Glutamine + 0.216753 L-Serine + 0.00793966 TPP + 0.00793966 Cu2+ + 0.113498 L-Methionine + 0.0282247 UTP + 0.00793966 Ca2+ + 0.0544956 L-Tryptophan + 0.176189 L-Phenylalanine + 41.257 H+ + 0.11104 L-Tyrosine + 0.056954 L-Cysteine + 0.00793966 Tetrahydrofolate + 0.00793966 Cl- + 0.34746 L-Leucine + 0.00854413 dATP + 0.00793966 Putrescine + 0.0819482 L-Histidine + 0.161028 L-Proline + 0.148326 L-Asparagine + 0.00793966 Co2+ + 0.307716 L-Valine + 0.186842 L-Threonine + 0.00793966 Calomide + 0.00793966 10-Formyltetrahydrofolate + 0.00793966 K+ + 0.00793966 Riboflavin + 0.0183242 dGTP + 0.00793966 Mg + 0.00793966 Spermidine + 0.270429 L-Isoleucine + 0.00793966 5-Methyltetrahydrofolate + 0.0183242 dCTP + 0.00854413 TTP + 0.00793966 Siroheme + 0.00180606 Bactoprenyl diphosphate + 0.00793966 Fe2+ + 0.00793966 fe3 + 0.00180606 tcam + 0.00793966 ACP + 0.00793966 2-Demethylmenaquinone 8 + 0.00793966 Menaquinone 8 + 0.00858713 phosphatidylethanolamine dioctadecanoyl + 0.00858713 Phosphatidylglycerol dioctadecanoyl + 0.00793966 Ubiquinone-8 + 0.00180606 Peptidoglycan polymer (n subunits) + 0.00180606 glycerol teichoic acid (n=45), linked, unsubstituted + 0.00180606 glycerol teichoic acid (n=45), linked, D-ala substituted + 0.00180606 glycerol teichoic acid (n=45), linked, glucose substituted + 0.00858713 Diisoheptadecanoylphosphatidylethanolamine + 0.00858713 Dianteisoheptadecanoylphosphatidylethanolamine + 0.00858713 Diisoheptadecanoylphosphatidylglycerol + 0.00858713 Dianteisoheptadecanoylphosphatidylglycerol + 0.00180606 Stearoyllipoteichoic acid (n=24), linked, unsubstituted + 0.00180606 Isoheptadecanoyllipoteichoic acid (n=24), linked, unsubstituted + 0.00180606 Anteisoheptadecanoyllipoteichoic acid (n=24), linked, unsubstituted + 0.00180606 Stearoyllipoteichoic acid (n=24), linked, glucose substituted + 0.00180606 Isoheptadecanoyllipoteichoic acid (n=24), linked, glucose substituted + 0.00180606 Anteisoheptadecanoyllipoteichoic acid (n=24), linked, glucose substituted + 0.00180606 Stearoyllipoteichoic acid (n=24), linked, N-acetyl-D-glucosamine + 0.00180606 Isoheptadecanoyllipoteichoic acid (n=24), linked, N-acetyl-D-glucosamine + 0.00180606 Anteisoheptadecanoyllipoteichoic acid (n=24), linked, N-acetyl-D-glucosamine + 0.00180606 Stearoyllipoteichoic acid (n=24), linked, D-alanine substituted + 0.00180606 Isoheptadecanoyllipoteichoic acid (n=24), linked, D-alanine substituted + 0.00180606 Anteisoheptadecanoyllipoteichoic acid (n=24), linked, D-alanine substituted + 0.00858713 Stearoylcardiolipin (B. subtilis) + 0.00858713 Isoheptadecanoylcardiolipin (B. subtilis) + 0.00858713 Anteisoheptadecanoylcardiolipin (B. subtilis) + Protein biosynthesis + DNA replication + RNA transcription => 45.354 H2O + 41.257 ADP + 41.2491 Phosphate + 0.184883 PPi + 0.00793966 Dimethylbenzimidazole + 0.00793966 Cobinamide + Biomass + 0.00793966 apo-ACP + 0.00722423 Peptidoglycan polymer (n-1 subunits)  (cytosol)

32. Peptidoglycan subunit synthesis
   Undecaprenyl-diphospho-N-acetylmuramoyl--N-acetylglucosamine-L-ala-D-glu-meso-2-6-diaminopimeloyl-D-ala-D-ala + Peptidoglycan polymer (n-1 subunits) <=> Bactoprenyl diphosphate + Peptidoglycan polymer (n subunits)  (cytosol)
   Genes: MKMS_RS07455 and MKMS_RS24540 and MKMS_RS27265

33. Teichoic acid (glucose substituted) export, EC 3.6.3.40
   Prenol-45n teichoic acid-glucose substituted + Peptidoglycan polymer (n-1 subunits) => H+ + Undecaprenylphosphate + glycerol teichoic acid (n=45), linked, glucose substituted  (cytosol)

34. Teichoic acid (unsubstituted) export, EC 3.6.3.40
   Prenol-45n teichoic acid + Peptidoglycan polymer (n-1 subunits) => H+ + Undecaprenylphosphate + glycerol teichoic acid (n=45), linked, unsubstituted  (cytosol)

35. Teichoic acid (D-alanine substituted) export, EC 3.6.3.40
   Prenol-45n teichoic acid-alanine substituted + Peptidoglycan polymer (n-1 subunits) => H+ + Undecaprenylphosphate + glycerol teichoic acid (n=45), linked, D-ala substituted  (cytosol)

36. anteisoheptadecanoyl-CDPdiacylglycerol:sn-glycerol-3-phosphate 3-phosphatidyltransferase, EC 2.7.8.5
   Glycerol-3-phosphate + CDP-1,2-dianteisoheptadecanoylglycerol <=> CMP + Dianteisoheptadecanoylphosphatidylglycerophosphate  (cytosol)
   Genes: MKMS_RS10770 and MKMS_RS11400 and MKMS_RS14390

37. anteisoheptadecanoyl-Phosphatidylglycerophosphate phosphohydrolase, EC 3.1.3.27
   H2O + Dianteisoheptadecanoylphosphatidylglycerophosphate => Phosphate + H+ + Dianteisoheptadecanoylphosphatidylglycerol  (cytosol)

38. anteisoheptadecanoyl-cardiolipin synthase
   2 Dianteisoheptadecanoylphosphatidylglycerol => Glycerol + Anteisoheptadecanoylcardiolipin (B. subtilis)  (cytosol)

39. anteisoheptadecanoyl-Diacylglycerol kinase, EC 2.7.1.107
   ADP + 1,2-dianteisoheptadecanoyl-sn-glycerol 3-phosphate => ATP + 1,2-Dianteisoheptadecanoyl-sn-glycerol  (cytosol)

40. anteisoheptadecanoyl-UDP-glucosyltransferase (monoglucosyl)
   UDP-glucose + 1,2-Dianteisoheptadecanoyl-sn-glycerol => UDP + Monoglucosyl-1,2 dianteisoheptadecanoylglycerol  (cytosol)

41. anteisoheptadecanoyl-UDP-glucosyltransferase (diglucosyl)
   UDP-glucose + Monoglucosyl-1,2 dianteisoheptadecanoylglycerol => UDP + Diglucosyl-1,2 dianteisoheptadecanoylglycerol  (cytosol)

42. anteisoheptadecanoyl-lipoteichoic acid synthesis (n=24), linked, unsubstituted, EC 2.7.8.12
   24 CDPglycerol + Diglucosyl-1,2 dianteisoheptadecanoylglycerol => 24 CMP + 24 H+ + Anteisoheptadecanoyllipoteichoic acid (n=24), linked, unsubstituted  (cytosol)

43. anteisoheptadecanoyl-lipoteichoic acid synthesis (n=24), linked, N-acetylglucosamine substituted, EC 2.7.8.-
   24 UDP-N-acetylglucosamine + Anteisoheptadecanoyllipoteichoic acid (n=24), linked, unsubstituted <=> 24 UDP + Anteisoheptadecanoyllipoteichoic acid (n=24), linked, N-acetyl-D-glucosamine  (cytosol)
   Genes: MKMS_RS19760

44. anteisoheptadecanoyl-lipoteichoic acid synthesis (n=24), linked, glucose substituted, EC 2.4.1.52
   24 UDP-glucose + Anteisoheptadecanoyllipoteichoic acid (n=24), linked, unsubstituted <=> 24 UDP + Anteisoheptadecanoyllipoteichoic acid (n=24), linked, glucose substituted  (cytosol)
   Genes: MKMS_RS16690

45. anteisoheptadecanoyl-lipoteichoic acid synthesis (n=24), unlinked, D-alanine substituted
   24 ATP + 24 D-Alanine + Anteisoheptadecanoyllipoteichoic acid (n=24), linked, unsubstituted => 24 PPi + 24 AMP + 48 H+ + Anteisoheptadecanoyllipoteichoic acid (n=24), linked, D-alanine substituted  (cytosol)

46. anteisoheptadecanoyl-glycerol-3-phosphate O-acyltransferase, EC 2.3.1.15
   Glycerol-3-phosphate + fa12coa => CoA + 1-anteisoheptadecanoyl-sn-glycerol 3-phosphate  (cytosol)
   Genes: MKMS_RS18410

47. 12-methyl-tetra-decanoyl-ACP:[acyl-carrier-protein] transferase, EC 2.3.1.0
   CoA + 2 H+ + 12-methyl-tetra-decanoyl-ACP <=> fa4coa + ACP  (cytosol)
   Genes: MKMS_RS14310 and MKMS_RS17620 and MKMS_RS17095 and MKMS_RS14320

48. anteisopentadecanoyl-glycerol-3-phosphate O-acyltransferase, EC 2.3.1.15
   Glycerol-3-phosphate + fa4coa => CoA + 1-anteisopentadecanoyl-sn-glycerol 3-phosphate  (cytosol)
   Genes: MKMS_RS18410

49. anteisopentadecanoyl-1-acylglycerol-3-phosphate O-acyltransferase, EC 2.3.1.51
   fa4coa + 1-anteisopentadecanoyl-sn-glycerol 3-phosphate => CoA + H+ + 1,2-dianteisopentadecanoyl-sn-glycerol 3-phosphate  (cytosol)
   Genes: MKMS_RS18415 and MKMS_RS25555 and MKMS_RS13735 and MKMS_RS09515 and MKMS_RS16650 and MKMS_RS25550

50. anteisopentadecanoyl-phosphatidate cytidylyltransferase, EC 2.7.7.41
   CTP + 1,2-dianteisopentadecanoyl-sn-glycerol 3-phosphate <=> PPi + H+ + CDP-1,2-dianteisopentadecanoylglycerol  (cytosol)
   Genes: MKMS_RS10185

51. anteisopentadecanoyl-CDPdiacylglycerol-serine O-phosphatidyltransferase, EC 2.7.8.8
   L-Serine + CDP-1,2-dianteisopentadecanoylglycerol => CMP + 2 H+ + Dianteisopentadecanoylphosphatidylserine  (cytosol)
   Genes: MKMS_RS03035

52. anteisopentadecanoyl-phosphatidylserine decarboxylase, EC 4.1.1.65
   2 H+ + Dianteisopentadecanoylphosphatidylserine <=> CO2 + Dianteisopentadecanoylphosphatidylethanolamine  (cytosol)
   Genes: MKMS_RS03040

53. anteisopentadecanoyl-CDPdiacylglycerol:sn-glycerol-3-phosphate 3-phosphatidyltransferase, EC 2.7.8.5
   Glycerol-3-phosphate + CDP-1,2-dianteisopentadecanoylglycerol <=> CMP + Dianteisopentadecanoylphosphatidylglycerophosphate  (cytosol)
   Genes: MKMS_RS10770 and MKMS_RS14390 and MKMS_RS11400

54. 12-methyl-tridecanoyl-ACP:[acyl-carrier-protein] transferase, EC 2.3.1.0
   CoA + 2 H+ + 12-methyl-tridecanoyl-ACP <=> fa1coa + ACP  (cytosol)
   Genes: MKMS_RS14310 and MKMS_RS17620 and MKMS_RS14320 and MKMS_RS17095

55. isotetradecanoyl-1-acylglycerol-3-phosphate O-acyltransferase, EC 2.3.1.51
   fa1coa + 1-isotetradecanoyl-sn-glycerol 3-phosphate => CoA + H+ + 1,2-diisotetradecanoyl-sn-glycerol 3-phosphate  (cytosol)
   Genes: MKMS_RS18415 and MKMS_RS25555 and MKMS_RS13735 and MKMS_RS09515 and MKMS_RS16650 and MKMS_RS25550

56. isotetradecanoyl-phosphatidate cytidylyltransferase, EC 2.7.7.41
   CTP + 1,2-diisotetradecanoyl-sn-glycerol 3-phosphate <=> PPi + H+ + CDP-1,2-diisotetradecanoylglycerol  (cytosol)
   Genes: MKMS_RS10185

57. isotetradecanoyl-CDPdiacylglycerol-serine O-phosphatidyltransferase, EC 2.7.8.8
   L-Serine + CDP-1,2-diisotetradecanoylglycerol => CMP + 2 H+ + Diisotetradecanoylphosphatidylserine  (cytosol)
   Genes: MKMS_RS03035

58. isotetradecanoyl-phosphatidylserine decarboxylase, EC 4.1.1.65
   2 H+ + Diisotetradecanoylphosphatidylserine <=> CO2 + Diisotetradecanoylphosphatidylethanolamine  (cytosol)
   Genes: MKMS_RS03040

59. isotetradecanoyl-CDPdiacylglycerol:sn-glycerol-3-phosphate 3-phosphatidyltransferase, EC 2.7.8.5
   Glycerol-3-phosphate + CDP-1,2-diisotetradecanoylglycerol <=> CMP + Diisotetradecanoylphosphatidylglycerophosphate  (cytosol)
   Genes: MKMS_RS10770 and MKMS_RS11400 and MKMS_RS14390

60. isotetradecanoyl-glycerol-3-phosphate O-acyltransferase, EC 2.3.1.15
   Glycerol-3-phosphate + fa1coa => CoA + 1-isotetradecanoyl-sn-glycerol 3-phosphate  (cytosol)
   Genes: MKMS_RS18410

61. 15-methyl-hexa-decanoyl-ACP:[acyl-carrier-protein] transferase, EC 2.3.1.0
   CoA + 2 H+ + 15-methyl-hexa-decanoyl-ACP <=> fa11coa + ACP  (cytosol)
   Genes: MKMS_RS17620 and MKMS_RS14310 and MKMS_RS14320 and MKMS_RS17095

62. isoheptadecanoyl-glycerol-3-phosphate O-acyltransferase, EC 2.3.1.15
   Glycerol-3-phosphate + fa11coa => CoA + 1-isoheptadecanoyl-sn-glycerol 3-phosphate  (cytosol)
   Genes: MKMS_RS18410

63. isoheptadecanoyl-1-acylglycerol-3-phosphate O-acyltransferase, EC 2.3.1.51
   fa11coa + 1-isoheptadecanoyl-sn-glycerol 3-phosphate => CoA + H+ + 1,2-diisoheptadecanoyl-sn-glycerol 3-phosphate  (cytosol)
   Genes: MKMS_RS18415 and MKMS_RS25555 and MKMS_RS13735 and MKMS_RS09515 and MKMS_RS16650 and MKMS_RS25550

64. isoheptadecanoyl-phosphatidate cytidylyltransferase, EC 2.7.7.41
   CTP + 1,2-diisoheptadecanoyl-sn-glycerol 3-phosphate <=> PPi + H+ + CDP-1,2-diisoheptadecanoylglycerol  (cytosol)
   Genes: MKMS_RS10185

65. isoheptadecanoyl-CDPdiacylglycerol-serine O-phosphatidyltransferase, EC 2.7.8.8
   L-Serine + CDP-1,2-diisoheptadecanoylglycerol => CMP + 2 H+ + Diisoheptadecanoylphosphatidylserine  (cytosol)
   Genes: MKMS_RS03035

66. isoheptadecanoyl-phosphatidylserine decarboxylase, EC 4.1.1.65
   2 H+ + Diisoheptadecanoylphosphatidylserine <=> CO2 + Diisoheptadecanoylphosphatidylethanolamine  (cytosol)
   Genes: MKMS_RS03040

67. isoheptadecanoyl-CDPdiacylglycerol:sn-glycerol-3-phosphate 3-phosphatidyltransferase, EC 2.7.8.5
   Glycerol-3-phosphate + CDP-1,2-diisoheptadecanoylglycerol <=> CMP + Diisoheptadecanoylphosphatidylglycerophosphate  (cytosol)
   Genes: MKMS_RS10770 and MKMS_RS14390 and MKMS_RS11400

68. isoheptadecanoyl-Phosphatidylglycerophosphate phosphohydrolase, EC 3.1.3.27
   H2O + Diisoheptadecanoylphosphatidylglycerophosphate => Phosphate + H+ + Diisoheptadecanoylphosphatidylglycerol  (cytosol)

69. isoheptadecanoyl-cardiolipin synthase
   2 Diisoheptadecanoylphosphatidylglycerol => Glycerol + Isoheptadecanoylcardiolipin (B. subtilis)  (cytosol)

70. isoheptadecanoyl-Diacylglycerol kinase, EC 2.7.1.107
   ADP + 1,2-diisoheptadecanoyl-sn-glycerol 3-phosphate => ATP + 1,2-Diisoheptadecanoyl-sn-glycerol  (cytosol)

71. isoheptadecanoyl-UDP-glucosyltransferase (monoglucosyl)
   UDP-glucose + 1,2-Diisoheptadecanoyl-sn-glycerol => UDP + Monoglucosyl-1,2 diisoheptadecanoylglycerol  (cytosol)

72. isoheptadecanoyl-UDP-glucosyltransferase (diglucosyl)
   UDP-glucose + Monoglucosyl-1,2 diisoheptadecanoylglycerol => UDP + Diglucosyl-1,2 diisoheptadecanoylglycerol  (cytosol)

73. isoheptadecanoyl-lipoteichoic acid synthesis (n=24), linked, unsubstituted, EC 2.7.8.12
   24 CDPglycerol + Diglucosyl-1,2 diisoheptadecanoylglycerol => 24 CMP + 24 H+ + Isoheptadecanoyllipoteichoic acid (n=24), linked, unsubstituted  (cytosol)

74. isoheptadecanoyl-lipoteichoic acid synthesis (n=24), linked, N-acetylglucosamine substituted, EC 2.7.8.-
   24 UDP-N-acetylglucosamine + Isoheptadecanoyllipoteichoic acid (n=24), linked, unsubstituted <=> 24 UDP + Isoheptadecanoyllipoteichoic acid (n=24), linked, N-acetyl-D-glucosamine  (cytosol)
   Genes: MKMS_RS19760

75. isoheptadecanoyl-lipoteichoic acid synthesis (n=24), linked, glucose substituted, EC 2.4.1.52
   24 UDP-glucose + Isoheptadecanoyllipoteichoic acid (n=24), linked, unsubstituted <=> 24 UDP + Isoheptadecanoyllipoteichoic acid (n=24), linked, glucose substituted  (cytosol)
   Genes: MKMS_RS16690

76. isoheptadecanoyl-lipoteichoic acid synthesis (n=24), unlinked, D-alanine substituted
   24 ATP + 24 D-Alanine + Isoheptadecanoyllipoteichoic acid (n=24), linked, unsubstituted => 24 PPi + 24 AMP + 48 H+ + Isoheptadecanoyllipoteichoic acid (n=24), linked, D-alanine substituted  (cytosol)

77. 3-methylbutanoyl-CoA:[acyl-carrier-protein] transferase, EC 2.3.1.0
   Isovaleryl-CoA + ACP <=> CoA + H+ + isovaleryl-ACP  (cytosol)
   Genes: MKMS_RS14310 and MKMS_RS17620 and MKMS_RS17095 and MKMS_RS14320

78. 3-methylbutanoyl-ACP:malonyl-[acyl-carrier-protein] C-acyltransferase (decarboxylating), EC 2.3.1.0
   Malonyl-acyl-carrierprotein- + isovaleryl-ACP => CO2 + ACP + 5-methyl-3-oxo-hexanoyl-ACP  (cytosol)
   Genes: MKMS_RS14835 and MKMS_RS17110 and MKMS_RS17105 and MKMS_RS03990 and MKMS_RS17340

79. 5-methyl-3-oxo-hexanoyl-ACP:NADP+ oxidoreductase, EC 1.1.1.0
   NADPH + H+ + 5-methyl-3-oxo-hexanoyl-ACP <=> NADP + 5-methyl-3-hydroxy-hexanoyl-ACP  (cytosol)
   Genes: MKMS_RS18715 and MKMS_RS09015 and MKMS_RS01250 and MKMS_RS25015 and MKMS_RS18885 and MKMS_RS20895 and MKMS_RS08690 and MKMS_RS22425 and MKMS_RS11455 and MKMS_RS00945 and MKMS_RS19135 and MKMS_RS17215 and MKMS_RS07540 and MKMS_RS23300 and MKMS_RS01000 and MKMS_RS01715 and MKMS_RS07715 and MKMS_RS05005 and MKMS_RS26465 and MKMS_RS01400 and MKMS_RS25080 and MKMS_RS07755 and MKMS_RS12440 and MKMS_RS03155 and MKMS_RS19045 and MKMS_RS08940 and MKMS_RS25090 and MKMS_RS01535

80. 5-methyl-3-hydroxy-hexanoyl-ACP hydro-lyase, EC 4.2.1.0
   5-methyl-3-hydroxy-hexanoyl-ACP => H2O + 5-methyl-trans-hex-2-enoyl-ACP  (cytosol)

81. 5-methyl-trans-hex-2-enoyl-ACP:NADP+ oxidoreductase (A-specific), EC 1.3.1.0
   NADPH + H+ + 5-methyl-trans-hex-2-enoyl-ACP => NADP + 5-methyl-hexanoyl-ACP  (cytosol)
   Genes: MKMS_RS00560 and MKMS_RS01600 and MKMS_RS06435 and MKMS_RS13275

82. 5-methyl-hexanoyl-ACP:malonyl-[acyl-carrier-protein] C-acyltransferase (decarboxylating), EC 2.3.1.0
   Malonyl-acyl-carrierprotein- + 5-methyl-hexanoyl-ACP => CO2 + ACP + 7-methyl-3-oxo-octanoyl-ACP  (cytosol)
   Genes: MKMS_RS14835 and MKMS_RS17110 and MKMS_RS17105 and MKMS_RS03990 and MKMS_RS17340

83. 7-methyl-3-oxo-octanoyl-ACP:NADP+ oxidoreductase, EC 1.1.1.0
   NADPH + H+ + 7-methyl-3-oxo-octanoyl-ACP <=> NADP + 7-methyl-3-hydroxy-octanoyl-ACP  (cytosol)
   Genes: MKMS_RS18715 and MKMS_RS09015 and MKMS_RS01250 and MKMS_RS25015 and MKMS_RS18885 and MKMS_RS20895 and MKMS_RS08690 and MKMS_RS22425 and MKMS_RS11455 and MKMS_RS00945 and MKMS_RS19135 and MKMS_RS17215 and MKMS_RS07540 and MKMS_RS23300 and MKMS_RS01000 and MKMS_RS07715 and MKMS_RS01715 and MKMS_RS05005 and MKMS_RS26465 and MKMS_RS01400 and MKMS_RS25080 and MKMS_RS07755 and MKMS_RS12440 and MKMS_RS03155 and MKMS_RS19045 and MKMS_RS08940 and MKMS_RS25090 and MKMS_RS01535

84. 7-methyl-3-hydroxy-octanoyl-ACP hydro-lyase, EC 4.2.1.0
   7-methyl-3-hydroxy-octanoyl-ACP => H2O + 7-methyl-trans-oct-2-enoyl-ACP  (cytosol)

85. 7-methyl-trans-oct-2-enoyl-ACP:NAD+ oxidoreductase (A-specific), EC 1.3.1.0
   NADH + H+ + 7-methyl-trans-oct-2-enoyl-ACP => NAD + 7-methyl-octanoyl-ACP  (cytosol)
   Genes: MKMS_RS12445

86. 7-methyl-octanoyl-ACP:malonyl-[acyl-carrier-protein] C-acyltransferase (decarboxylating), EC 2.3.1.0
   Malonyl-acyl-carrierprotein- + 7-methyl-octanoyl-ACP => CO2 + ACP + 9-methyl-3-oxo-decanoyl-ACP  (cytosol)
   Genes: MKMS_RS14835 and MKMS_RS17110 and MKMS_RS17105 and MKMS_RS03990 and MKMS_RS17340

87. 9-methyl-3-oxo-decanoyl-ACP:NADP+ oxidoreductase, EC 1.1.1.0
   NADPH + H+ + 9-methyl-3-oxo-decanoyl-ACP <=> NADP + 9-methyl-3-hydroxy-decanoyl-ACP  (cytosol)
   Genes: MKMS_RS18715 and MKMS_RS09015 and MKMS_RS01250 and MKMS_RS25015 and MKMS_RS18885 and MKMS_RS20895 and MKMS_RS08690 and MKMS_RS22425 and MKMS_RS11455 and MKMS_RS00945 and MKMS_RS19135 and MKMS_RS17215 and MKMS_RS07540 and MKMS_RS23300 and MKMS_RS01000 and MKMS_RS07715 and MKMS_RS01715 and MKMS_RS05005 and MKMS_RS26465 and MKMS_RS01400 and MKMS_RS25080 and MKMS_RS07755 and MKMS_RS12440 and MKMS_RS03155 and MKMS_RS19045 and MKMS_RS08940 and MKMS_RS25090 and MKMS_RS01535

88. 9-methyl-3-hydroxy-decanoyl-ACP hydro-lyase, EC 4.2.1.0
   9-methyl-3-hydroxy-decanoyl-ACP => H2O + 9-methyl-trans-dec-2-enoyl-ACP  (cytosol)

89. 9-methyl-trans-dec-2-enoyl-ACP:NAD+ oxidoreductase (A-specific), EC 1.3.1.0
   NADH + H+ + 9-methyl-trans-dec-2-enoyl-ACP => NAD + 9-methyl-decanoyl-ACP  (cytosol)
   Genes: MKMS_RS12445

90. 9-methyl-decanoyl-ACP:malonyl-[acyl-carrier-protein] C-acyltransferase (decarboxylating), EC 2.3.1.0
   Malonyl-acyl-carrierprotein- + 9-methyl-decanoyl-ACP => CO2 + ACP + 11-methyl-3-oxo-dodecanoyl-ACP  (cytosol)
   Genes: MKMS_RS14835 and MKMS_RS17110 and MKMS_RS17105 and MKMS_RS03990 and MKMS_RS17340

91. 11-methyl-3-oxo-dodecanoyl-ACP:NADP+ oxidoreductase, EC 1.1.1.0
   NADPH + H+ + 11-methyl-3-oxo-dodecanoyl-ACP <=> NADP + 11-methyl-3-hydroxy-dodecanoyl-ACP  (cytosol)
   Genes: MKMS_RS18715 and MKMS_RS09015 and MKMS_RS01250 and MKMS_RS25015 and MKMS_RS18885 and MKMS_RS20895 and MKMS_RS08690 and MKMS_RS22425 and MKMS_RS11455 and MKMS_RS00945 and MKMS_RS19135 and MKMS_RS17215 and MKMS_RS07540 and MKMS_RS23300 and MKMS_RS01000 and MKMS_RS01715 and MKMS_RS07715 and MKMS_RS05005 and MKMS_RS26465 and MKMS_RS01400 and MKMS_RS25080 and MKMS_RS07755 and MKMS_RS12440 and MKMS_RS03155 and MKMS_RS19045 and MKMS_RS08940 and MKMS_RS25090 and MKMS_RS01535

92. 11-methyl-3-hydroxy-dodecanoyl-ACP hydro-lyase, EC 4.2.1.0
   11-methyl-3-hydroxy-dodecanoyl-ACP => H2O + 11-methyl-trans-dodec-2-enoyl-ACP  (cytosol)

93. 11-methyl-trans-dodec-2-enoyl-ACP:NAD+ oxidoreductase (A-specific), EC 1.3.1.0
   NADH + H+ + 11-methyl-trans-dodec-2-enoyl-ACP => NAD + 11-methyl-dodecanoyl-ACP  (cytosol)
   Genes: MKMS_RS12445

94. 11-methyl-dodecanoyl-ACP:malonyl-[acyl-carrier-protein] C-acyltransferase (decarboxylating), EC 2.3.1.0
   Malonyl-acyl-carrierprotein- + 11-methyl-dodecanoyl-ACP => CO2 + ACP + 13-methyl-3-oxo-tetra-decanoyl-ACP  (cytosol)
   Genes: MKMS_RS14835 and MKMS_RS17110 and MKMS_RS17105 and MKMS_RS03990 and MKMS_RS17340

95. 13-methyl-3-oxo-tetra-decanoyl-ACP:NADP+ oxidoreductase, EC 1.1.1.0
   NADPH + H+ + 13-methyl-3-oxo-tetra-decanoyl-ACP <=> NADP + 13-methyl-3-hydroxy-tetra-decanoyl-ACP  (cytosol)
   Genes: MKMS_RS18715 and MKMS_RS09015 and MKMS_RS01250 and MKMS_RS25015 and MKMS_RS18885 and MKMS_RS20895 and MKMS_RS08690 and MKMS_RS22425 and MKMS_RS11455 and MKMS_RS00945 and MKMS_RS19135 and MKMS_RS17215 and MKMS_RS07540 and MKMS_RS23300 and MKMS_RS01000 and MKMS_RS07715 and MKMS_RS01715 and MKMS_RS05005 and MKMS_RS26465 and MKMS_RS01400 and MKMS_RS25080 and MKMS_RS07755 and MKMS_RS12440 and MKMS_RS03155 and MKMS_RS19045 and MKMS_RS08940 and MKMS_RS25090 and MKMS_RS01535

96. 13-methyl-3-hydroxy-tetra-decanoyl-ACP hydro-lyase, EC 4.2.1.0
   13-methyl-3-hydroxy-tetra-decanoyl-ACP => H2O + 13-methyl-trans-tetra-dec-2-enoyl-ACP  (cytosol)

97. 13-methyl-trans-tetra-dec-2-enoyl-ACP:NAD+ oxidoreductase (A-specific), EC 1.3.1.0
   NADH + H+ + 13-methyl-trans-tetra-dec-2-enoyl-ACP => NAD + 13-methyl-tetra-decanoyl-ACP  (cytosol)
   Genes: MKMS_RS12445

98. 13-methyl-tetra-decanoyl-ACP:malonyl-[acyl-carrier-protein] C-acyltransferase (decarboxylating), EC 2.3.1.0
   Malonyl-acyl-carrierprotein- + 13-methyl-tetra-decanoyl-ACP => CO2 + ACP + 15-methyl-3-oxo-hexa-decanoyl-ACP  (cytosol)
   Genes: MKMS_RS14835 and MKMS_RS17110 and MKMS_RS17105 and MKMS_RS03990 and MKMS_RS17340

99. 15-methyl-3-oxo-hexa-decanoyl-ACP:NADP+ oxidoreductase, EC 1.1.1.0
   NADPH + H+ + 15-methyl-3-oxo-hexa-decanoyl-ACP <=> NADP + 15-methyl-3-hydroxy-hexa-decanoyl-ACP  (cytosol)
   Genes: MKMS_RS18715 and MKMS_RS09015 and MKMS_RS01250 and MKMS_RS25015 and MKMS_RS18885 and MKMS_RS20895 and MKMS_RS08690 and MKMS_RS22425 and MKMS_RS11455 and MKMS_RS00945 and MKMS_RS19135 and MKMS_RS17215 and MKMS_RS07540 and MKMS_RS23300 and MKMS_RS01000 and MKMS_RS07715 and MKMS_RS01715 and MKMS_RS05005 and MKMS_RS26465 and MKMS_RS01400 and MKMS_RS25080 and MKMS_RS07755 and MKMS_RS12440 and MKMS_RS03155 and MKMS_RS19045 and MKMS_RS08940 and MKMS_RS25090 and MKMS_RS01535

100. 15-methyl-3-hydroxy-hexa-decanoyl-ACP hydro-lyase, EC 4.2.1.0
   15-methyl-3-hydroxy-hexa-decanoyl-ACP => H2O + 15-methyl-trans-hexa-dec-2-enoyl-ACP  (cytosol)

101. 15-methyl-trans-hexa-dec-2-enoyl-ACP:NADP+ oxidoreductase (A-specific), EC 1.3.1.0
   NADPH + H+ + 15-methyl-trans-hexa-dec-2-enoyl-ACP => NADP + 15-methyl-hexa-decanoyl-ACP  (cytosol)
   Genes: MKMS_RS00560 and MKMS_RS01600 and MKMS_RS06435 and MKMS_RS13275

102. 15-methyl-trans-hexa-dec-2-enoyl-ACP:NAD+ oxidoreductase (A-specific), EC 1.3.1.0
   NADH + H+ + 15-methyl-trans-hexa-dec-2-enoyl-ACP => NAD + 15-methyl-hexa-decanoyl-ACP  (cytosol)
   Genes: MKMS_RS12445

103. 13-methyl-trans-tetra-dec-2-enoyl-ACP:NADP+ oxidoreductase (A-specific), EC 1.3.1.0
   NADPH + H+ + 13-methyl-trans-tetra-dec-2-enoyl-ACP => NADP + 13-methyl-tetra-decanoyl-ACP  (cytosol)
   Genes: MKMS_RS00560 and MKMS_RS01600 and MKMS_RS06435 and MKMS_RS13275

104. 11-methyl-trans-dodec-2-enoyl-ACP:NADP+ oxidoreductase (A-specific), EC 1.3.1.0
   NADPH + H+ + 11-methyl-trans-dodec-2-enoyl-ACP => NADP + 11-methyl-dodecanoyl-ACP  (cytosol)
   Genes: MKMS_RS00560 and MKMS_RS01600 and MKMS_RS06435 and MKMS_RS13275

105. 9-methyl-trans-dec-2-enoyl-ACP:NADP+ oxidoreductase (A-specific), EC 1.3.1.0
   NADPH + H+ + 9-methyl-trans-dec-2-enoyl-ACP => NADP + 9-methyl-decanoyl-ACP  (cytosol)
   Genes: MKMS_RS00560 and MKMS_RS01600 and MKMS_RS06435 and MKMS_RS13275

106. 7-methyl-trans-oct-2-enoyl-ACP:NADP+ oxidoreductase (A-specific), EC 1.3.1.0
   NADPH + H+ + 7-methyl-trans-oct-2-enoyl-ACP => NADP + 7-methyl-octanoyl-ACP  (cytosol)
   Genes: MKMS_RS00560 and MKMS_RS01600 and MKMS_RS06435 and MKMS_RS13275

107. 5-methyl-trans-hex-2-enoyl-ACP:NAD+ oxidoreductase (A-specific), EC 1.3.1.0
   NADH + H+ + 5-methyl-trans-hex-2-enoyl-ACP => NAD + 5-methyl-hexanoyl-ACP  (cytosol)
   Genes: MKMS_RS12445

108. 4-methyl-3-oxo-pentanoyl-ACP:NADP+ oxidoreductase, EC 1.1.1.0
   NADPH + H+ + 4-methyl-3-oxo-pentanoyl-ACP <=> NADP + 4-methyl-3-hydroxy-pentanoyl-ACP  (cytosol)
   Genes: MKMS_RS18715 and MKMS_RS09015 and MKMS_RS01250 and MKMS_RS25015 and MKMS_RS18885 and MKMS_RS20895 and MKMS_RS08690 and MKMS_RS22425 and MKMS_RS11455 and MKMS_RS00945 and MKMS_RS19135 and MKMS_RS17215 and MKMS_RS07540 and MKMS_RS23300 and MKMS_RS01000 and MKMS_RS07715 and MKMS_RS01715 and MKMS_RS05005 and MKMS_RS26465 and MKMS_RS01400 and MKMS_RS25080 and MKMS_RS07755 and MKMS_RS12440 and MKMS_RS03155 and MKMS_RS19045 and MKMS_RS08940 and MKMS_RS25090 and MKMS_RS01535

109. 4-methyl-3-oxo-hexanoyl-ACP:NADP+ oxidoreductase, EC 1.1.1.0
   NADPH + H+ + 4-methyl-3-oxo-hexanoyl-ACP <=> NADP + 4-methyl-3-hydroxy-hexanoyl-ACP  (cytosol)
   Genes: MKMS_RS18715 and MKMS_RS09015 and MKMS_RS01250 and MKMS_RS25015 and MKMS_RS18885 and MKMS_RS20895 and MKMS_RS08690 and MKMS_RS22425 and MKMS_RS11455 and MKMS_RS00945 and MKMS_RS19135 and MKMS_RS17215 and MKMS_RS07540 and MKMS_RS23300 and MKMS_RS01000 and MKMS_RS07715 and MKMS_RS01715 and MKMS_RS05005 and MKMS_RS26465 and MKMS_RS01400 and MKMS_RS25080 and MKMS_RS07755 and MKMS_RS12440 and MKMS_RS03155 and MKMS_RS19045 and MKMS_RS08940 and MKMS_RS25090 and MKMS_RS01535

110. 4-methyl-3-hydroxy-hexanoyl-ACP hydro-lyase, EC 4.2.1.0
   4-methyl-3-hydroxy-hexanoyl-ACP => H2O + 4-methyl-trans-hex-2-enoyl-ACP  (cytosol)

111. 4-methyl-trans-hex-2-enoyl-ACP:NADP+ oxidoreductase (A-specific), EC 1.3.1.0
   NADPH + H+ + 4-methyl-trans-hex-2-enoyl-ACP => NADP + 4-methyl-hexanoyl-ACP  (cytosol)
   Genes: MKMS_RS00560 and MKMS_RS01600 and MKMS_RS06435 and MKMS_RS13275

112. 4-methyl-hexanoyl-ACP:malonyl-[acyl-carrier-protein] C-acyltransferase (decarboxylating), EC 2.3.1.0
   Malonyl-acyl-carrierprotein- + 4-methyl-hexanoyl-ACP => CO2 + ACP + 6-methyl-3-oxo-octanoyl-ACP  (cytosol)
   Genes: MKMS_RS14835 and MKMS_RS17110 and MKMS_RS17105 and MKMS_RS03990 and MKMS_RS17340

113. 6-methyl-3-oxo-octanoyl-ACP:NADP+ oxidoreductase, EC 1.1.1.0
   NADPH + H+ + 6-methyl-3-oxo-octanoyl-ACP <=> NADP + 6-methyl-3-hydroxy-octanoyl-ACP  (cytosol)
   Genes: MKMS_RS18715 and MKMS_RS09015 and MKMS_RS01250 and MKMS_RS25015 and MKMS_RS18885 and MKMS_RS20895 and MKMS_RS08690 and MKMS_RS22425 and MKMS_RS11455 and MKMS_RS00945 and MKMS_RS19135 and MKMS_RS17215 and MKMS_RS07540 and MKMS_RS23300 and MKMS_RS01000 and MKMS_RS07715 and MKMS_RS01715 and MKMS_RS05005 and MKMS_RS26465 and MKMS_RS01400 and MKMS_RS25080 and MKMS_RS12440 and MKMS_RS07755 and MKMS_RS03155 and MKMS_RS19045 and MKMS_RS08940 and MKMS_RS25090 and MKMS_RS01535

114. 6-methyl-3-hydroxy-octanoyl-ACP hydro-lyase, EC 4.2.1.0
   6-methyl-3-hydroxy-octanoyl-ACP => H2O + 6-methyl-trans-oct-2-enoyl-ACP  (cytosol)

115. 6-methyl-trans-oct-2-enoyl-ACP:NAD+ oxidoreductase (A-specific), EC 1.3.1.0
   NADH + H+ + 6-methyl-trans-oct-2-enoyl-ACP => NAD + 6-methyl-octanoyl-ACP  (cytosol)
   Genes: MKMS_RS12445

116. 6-methyl-octanoyl-ACP:malonyl-[acyl-carrier-protein] C-acyltransferase (decarboxylating), EC 2.3.1.0
   Malonyl-acyl-carrierprotein- + 6-methyl-octanoyl-ACP => CO2 + ACP + 8-methyl-3-oxo-decanoyl-ACP  (cytosol)
   Genes: MKMS_RS14835 and MKMS_RS17110 and MKMS_RS17105 and MKMS_RS03990 and MKMS_RS17340

117. 8-methyl-3-oxo-decanoyl-ACP:NADP+ oxidoreductase, EC 1.1.1.0
   NADPH + H+ + 8-methyl-3-oxo-decanoyl-ACP <=> NADP + 8-methyl-3-hydroxy-decanoyl-ACP  (cytosol)
   Genes: MKMS_RS18715 and MKMS_RS09015 and MKMS_RS01250 and MKMS_RS25015 and MKMS_RS18885 and MKMS_RS20895 and MKMS_RS08690 and MKMS_RS22425 and MKMS_RS11455 and MKMS_RS00945 and MKMS_RS19135 and MKMS_RS17215 and MKMS_RS07540 and MKMS_RS23300 and MKMS_RS01000 and MKMS_RS07715 and MKMS_RS01715 and MKMS_RS05005 and MKMS_RS26465 and MKMS_RS01400 and MKMS_RS25080 and MKMS_RS07755 and MKMS_RS12440 and MKMS_RS03155 and MKMS_RS19045 and MKMS_RS08940 and MKMS_RS25090 and MKMS_RS01535

118. 8-methyl-3-hydroxy-decanoyl-ACP hydro-lyase, EC 4.2.1.0
   8-methyl-3-hydroxy-decanoyl-ACP => H2O + 8-methyl-trans-dec-2-enoyl-ACP  (cytosol)

119. 8-methyl-trans-dec-2-enoyl-ACP:NAD+ oxidoreductase (A-specific), EC 1.3.1.0
   NADH + H+ + 8-methyl-trans-dec-2-enoyl-ACP => NAD + 8-methyl-decanoyl-ACP  (cytosol)
   Genes: MKMS_RS12445

120. 8-methyl-decanoyl-ACP:malonyl-[acyl-carrier-protein] C-acyltransferase (decarboxylating), EC 2.3.1.0
   Malonyl-acyl-carrierprotein- + 8-methyl-decanoyl-ACP => CO2 + ACP + 10-methyl-3-oxo-dodecanoyl-ACP  (cytosol)
   Genes: MKMS_RS14835 and MKMS_RS17110 and MKMS_RS17105 and MKMS_RS03990 and MKMS_RS17340

121. 10-methyl-3-oxo-dodecanoyl-ACP:NADP+ oxidoreductase, EC 1.1.1.0
   NADPH + H+ + 10-methyl-3-oxo-dodecanoyl-ACP <=> NADP + 10-methyl-3-hydroxy-dodecanoyl-ACP  (cytosol)
   Genes: MKMS_RS18715 and MKMS_RS09015 and MKMS_RS01250 and MKMS_RS25015 and MKMS_RS18885 and MKMS_RS20895 and MKMS_RS08690 and MKMS_RS22425 and MKMS_RS11455 and MKMS_RS00945 and MKMS_RS19135 and MKMS_RS17215 and MKMS_RS07540 and MKMS_RS23300 and MKMS_RS01000 and MKMS_RS01715 and MKMS_RS07715 and MKMS_RS05005 and MKMS_RS26465 and MKMS_RS01400 and MKMS_RS25080 and MKMS_RS07755 and MKMS_RS12440 and MKMS_RS03155 and MKMS_RS19045 and MKMS_RS08940 and MKMS_RS25090 and MKMS_RS01535

122. 10-methyl-3-hydroxy-dodecanoyl-ACP hydro-lyase, EC 4.2.1.0
   10-methyl-3-hydroxy-dodecanoyl-ACP => H2O + 10-methyl-trans-dodec-2-enoyl-ACP  (cytosol)

123. 10-methyl-trans-dodec-2-enoyl-ACP:NADP+ oxidoreductase (A-specific), EC 1.3.1.0
   NADPH + H+ + 10-methyl-trans-dodec-2-enoyl-ACP => NADP + 10-methyl-dodecanoyl-ACP  (cytosol)
   Genes: MKMS_RS00560 and MKMS_RS01600 and MKMS_RS06435 and MKMS_RS13275

124. 10-methyl-dodecanoyl-ACP:malonyl-[acyl-carrier-protein] C-acyltransferase (decarboxylating), EC 2.3.1.0
   Malonyl-acyl-carrierprotein- + 10-methyl-dodecanoyl-ACP => CO2 + ACP + 12-methyl-3-oxo-tetra-decanoyl-ACP  (cytosol)
   Genes: MKMS_RS14835 and MKMS_RS17110 and MKMS_RS17105 and MKMS_RS03990 and MKMS_RS17340